lotaustralin biosynthesis in an organism or community that the file does not name
Subsystem of Model Exported from COBRA Toolbox (duartetorreserick/Genome-scale_metabolic_reconstruction), a genome-scale metabolic model of an organism or community that the file does not name. It holds 7 reactions.
The model file names no subsystems; reactions are grouped by the subsystem or pathway that their identifiers have in BiGG, VMH, KEGG or MetaCyc, so a group may be only a fragment of its pathway.

1. CYP79D3
   NADPH + oxygen + L-isoleucine => H2O + NADP+ + N-hydroxy-L-isoleucine  (cytosol)

2. CYP79D3
   NADPH + oxygen + N-hydroxy-L-isoleucine => H2O + NADP+ + N,N-hydroxy-L-isoleucine  (cytosol)

3. L-isoleucine,NADPH:oxygen oxidoreductase (N-hydroxylating)
   H+ + N,N-hydroxy-L-isoleucine => H2O + CO2 + (1E,2S)-2-methylbutanal oxime  (cytosol)

4. 2-methylbutanal oxime cis-trans isomerase
   (1E,2S)-2-methylbutanal oxime => (1Z,2S)-2-methylbutanal oxime  (cytosol)

5. RXN-9641
   (1Z,2S)-2-methylbutanal oxime => H2O + (2S)-methylbutanenitrile  (cytosol)

6. RXN-9642
   NADPH + oxygen + (2S)-methylbutanenitrile => H2O + NADP+ + 2-hydroxy-2-methylbutanenitrile  (cytosol)

7. RXN-9643
   UDP-alpha-D-glucose + 2-hydroxy-2-methylbutanenitrile => H+ + UDP + lotaustralin  (cytosol)